Sulfur metabolism in butyrate-producing bacterium SM4/1
Subsystem of Path2Models BMID000000142732, a genome-scale metabolic model of butyrate-producing bacterium SM4/1. It holds 2 reactions and 2 genes.
The model assigns no subsystems; reactions are grouped by the KEGG pathway of their KEGG reaction, so a group may be only a fragment of its pathway. Arrows are two-way because the pipeline did not curate directions.

- acetate + L-cysteine zwitterion ⇌ O-acetyl-L-serine zwitterion + hydrogen sulfide in the intracellular. O3-acetyl-L-serine:hydrogen-sulfide 2-amino-2-carboxyethyltransferase (EC 2.5.1.47, 2.5.1.49, 2.5.1.65, 4.2.99.8), encoded by CL3_03690.
- H(+) + thioredoxin disulfide + adenosine 3',5'-bisphosphate + HSO(3)(-) ⇌ thioredoxin + 3'-phosphoadenosine-5'-phosphosulfate in the intracellular. adenosine 3',5'-bisphosphate,sulfite:oxidized-thioredoxin oxidoreductase (3'-phosphoadenosine-5'-phosphosulfate -forming) (EC 1.8.4.8), encoded by CL3_32720.